The Consensus Genome-Scale Metabolic Model of Yeast (vttresearch/Comp2GPR): Pentose phosphate pathway
Organism: Saccharomyces cerevisiae S288C
16 reactions and 31 genes.

reaction | equation | compartment | EC | gene rule | PMID
deoxyribokinase | 2-deoxy-D-ribose + ATP -> 2-deoxy-D-ribose 5-phosphate + ADP + H+ | cytoplasm | 2.7.1.15 | RBK1 | -
phosphoglucomutase | D-glucose 6-phosphate <-> D-glucose 1-phosphate | cytoplasm | 5.4.2.2 | PGM1 or PGM2 | 18042468, 8119301
phosphopentomutase | alpha-D-ribose 1-phosphate(2-) <-> ribose-5-phosphate | cytoplasm | 5.4.2.2, 5.4.2.7 | PGM1 or MCD4 or PGM2 or PRM15 | -
phosphoribosylpyrophosphate synthetase | ATP + ribose-5-phosphate -> AMP + H+ + PRPP | cytoplasm | 2.7.6.1 | PRS4 or PRS2 or PRS3 or PRS1 or PRS5 | 10212224
ribose-5-phosphate isomerase | D-ribulose 5-phosphate <-> ribose-5-phosphate | cytoplasm | 5.3.1.6 | RKI1 | 9763699
transketolase 1 | D-xylulose 5-phosphate + ribose-5-phosphate <-> glyceraldehyde 3-phosphate + sedoheptulose 7-phosphate | cytoplasm | 2.2.1.1 | TKL2 or TKL1 | 8268320
transaldolase | glyceraldehyde 3-phosphate + sedoheptulose 7-phosphate <-> D-erythrose 4-phosphate + D-fructose 6-phosphate | cytoplasm | 2.2.1.2 | NQM1 or TAL1 | 8300619
transketolase 2 | D-erythrose 4-phosphate + D-xylulose 5-phosphate <-> D-fructose 6-phosphate + glyceraldehyde 3-phosphate | cytoplasm | 2.2.1.1 | TKL2 or TKL1 | -
ribokinase | ATP + D-ribose -> ADP + H+ + ribose-5-phosphate | cytoplasm | 2.7.1.15 | RBK1 | 1964349
D-Gluconate:NADP+ 5-oxidoreductase | H+ + NADPH + 5-dehydro-D-gluconate -> NADP(+) + D-gluconate | cytoplasm | 1.1.1.-, 1.1.1.69 | - | -
glucose 6-phosphate dehydrogenase | D-glucose 6-phosphate + NADP(+) -> 6-O-phosphono-D-glucono-1,5-lactone + H+ + NADPH | cytoplasm | 1.1.1.49 | ZWF1 | 2269430
6-phosphogluconolactonase | 6-O-phosphono-D-glucono-1,5-lactone + H2O -> 6-phospho-D-gluconate + H+ | cytoplasm | 3.1.1.31 | SOL2 or SOL4 or SOL3 or SOL1 or DUF1 | 14454532
phosphogluconate dehydrogenase | 6-phospho-D-gluconate + NADP(+) -> CO2 + D-ribulose 5-phosphate + NADPH | cytoplasm | 1.1.1.44 | GND2 or GND1 | 24626
ribulose 5-phosphate 3-epimerase | D-ribulose 5-phosphate <-> D-xylulose 5-phosphate | cytoplasm | 5.1.3.1 | RPE1 | 9032985
ATP:D-Gluconate 6-phosphotransferase | ATP + D-gluconate <-> 6-phospho-D-gluconate + ADP + H+ | cytoplasm | 2.7.1.12 | YDR248C | -
6-phosphogluconate phosphatase | 6-phospho-D-gluconate + H2O -> phosphate + D-gluconate | cytoplasm | 3.1.3.-, 3.1.3.2, 3.1.3.29 | PHO11 or PHO3 or PHO5 or DIA3 or PHO12 or LTP1 | -

Genes: SOL2, SOL4, SOL3, SOL1, DUF1, RBK1, ZWF1, PGM1, PGM2, GND2, GND1, MCD4, PRM15, PRS4, PRS2, PRS3, PRS1, PRS5, RKI1, RPE1, NQM1, TAL1, TKL2, TKL1, YDR248C, PHO11, PHO3, PHO5, DIA3, PHO12, LTP1